One subsystem of AGORA2 Campylobacter jejuni subsp jejuni P110B, a genome-scale metabolic model of Campylobacter jejuni subsp jejuni P110B, version 2.01: 30 reactions and 20 genes.

1. 3-deoxy-D-manno-octulosonic-acid 8-phosphate synthease, reversible, EC 2.5.1.55
   D-Arabinose 5-phosphate + Water + Phosphoenolpyruvate <=> 3-Deoxy-D-manno-octulosonate 8-phosphate + hydrogenphosphate  (cytosol)
   Genes: CJJP110B_RS0106940

2. 3-deoxy-manno-octulosonate-8-phosphatase, EC 3.1.3.45
   Water + 3-Deoxy-D-manno-octulosonate 8-phosphate => 3-Deoxy-D-manno-2-octulosonate + hydrogenphosphate  (cytosol)
   Genes: CJJP110B_RS0106005 or WP_002872380.1

3. 3-deoxy-manno-octulosonate cytidylyltransferase, EC 2.7.7.38
   CTP + 3-Deoxy-D-manno-2-octulosonate => CMP-3-deoxy-D-manno-octulosonate + Diphosphate  (cytosol)
   Genes: (WP_002868113.1 or CJJP110B_RS0102135) or (CJJP110B_RS0103765 or WP_002884177.1)

4. 3-deoxy-D-manno-octulosonic acid transferase, EC 2.4.99.13
   CMP-3-deoxy-D-manno-octulosonate + KDO-lipid IV(A) <=> CMP + proton + KDO(2)-lipid IV(A)  (cytosol)

5. Endotoxin Synthesis (lauroyl transferase), EC 2.3.1.-
   Dodecanoyl-ACP (n-C12:0ACP) + KDO(2)-lipid IV(A) => acyl carrier protein + KDO(2)-lipid IV(A) with laurate  (cytosol)
   Genes: CJJP110B_RS0103705

6. Endotoxin Synthesis (myristoyl transferase), EC 2.3.1.-
   KDO(2)-lipid IV(A) with laurate + Myristoyl-ACP (n-C14:0ACP) => acyl carrier protein + KDO(2)-lipid (A)  (cytosol)

7. heptosyltransferase I (LPS core synthesis), EC 2.4.1.-
   ADP-L-glycero-D-manno-heptose + KDO(2)-lipid (A) => ADP + proton + heptosyl-kdo2-lipidA  (cytosol)
   Genes: CJJP110B_RS0103700 or WP_002896741.1

8. heptosyltransferase II (LPS core synthesis), EC 2.4.1.-
   ADP-L-glycero-D-manno-heptose + heptosyl-kdo2-lipidA => ADP + proton + heptosyl-heptosyl-kdo2-lipidA  (cytosol)
   Genes: CJJP110B_RS0101820

9. LPS heptose kinase I (LPS core synthesis), EC 2.7.1.166
   ATP + heptosyl-heptosyl-kdo2-lipidA => ADP + proton + phospho-heptosyl-heptosyl-kdo2-lipidA  (cytosol)

10. heptosyltransferase III (LPS core synthesis), EC 2.4.1.-
   ADP-L-glycero-D-manno-heptose + phospho-heptosyl-heptosyl-kdo2-lipidA => ADP + proton + heptosyl-phospho-heptosyl-heptosyl-kdo2-lipidA  (cytosol)

11. LPS heptose kinase II (LPS core synthesis), EC 2.7.1.167
   ATP + heptosyl-phospho-heptosyl-heptosyl-kdo2-lipidA => ADP + proton + phospho-heptosyl-phospho-heptosyl-heptosyl-kdo2-lipidA  (cytosol)

12. 3-deoxy-D-manno-octulosonic acid transferase III (LPS core biosynthesis), EC 2.4.99.12
   CMP-3-deoxy-D-manno-octulosonate + phospho-heptosyl-phospho-heptosyl-heptosyl-kdo2-lipidA => CMP + proton + kdo-phospho-heptosyl-phospho-heptosyl-heptosyl-kdo2-lipidA  (cytosol)

13. rhamnosyltransferase I (LPS core biosynthesis), EC 2.4.1.-
   dTDP-L-rhamnose + kdo-phospho-heptosyl-phospho-heptosyl-heptosyl-kdo2-lipidA => dTDP + proton + inner core oligosaccharide lipid A (E coli)  (cytosol)

14. glucosyltransferase I (LPS core synthesis), EC 2.4.1.-
   inner core oligosaccharide lipid A (E coli) + UDPglucose => glucosyl-inner core oligosaccharide lipid A + proton + UDP  (cytosol)

15. galactosyltransferase I (LPS core synthesis), EC 2.4.1.-
   glucosyl-inner core oligosaccharide lipid A + UDPglucose => galactosyl-glucosyl-inner core oligosaccharide lipid A + proton + UDP  (cytosol)

16. glucosyltransferase II (LPS core synthesis), EC 2.4.1.-
   galactosyl-glucosyl-inner core oligosaccharide lipid A + UDPglucose => glucosyl-galactosyl-glucosyl-inner core oligosaccharide lipid A + proton + UDP  (cytosol)

17. glucosyltransferase III (LPS core synthesis), EC 2.4.1.-
   glucosyl-galactosyl-glucosyl-inner core oligosaccharide lipid A + UDPglucose => glucosyl-glucosyl-galactosyl-glucosyl-inner core oligosaccharide lipid A + proton + UDP  (cytosol)

18. heptosyltransferase IV (LPS core synthesis), EC 2.4.1.56
   ADP-L-glycero-D-manno-heptose + glucosyl-glucosyl-galactosyl-glucosyl-inner core oligosaccharide lipid A => ADP + core oligosaccharide lipid A + proton  (cytosol)

19. 3-deoxy-D-manno-octulosonic acid transferase, EC 2.4.99.12
   CMP-3-deoxy-D-manno-octulosonate + 2,3,23-Tetrakis(beta-hydroxymyristoyl)-D-glucosaminyl-1,6-beta-D-glucosamine 1,4-bisphosphate => CMP + proton + KDO-lipid IV(A)  (cytosol)

20. sedoheptulose 7-phosphate isomerase (reversible), EC 5.3.1.-
   Sedoheptulose 7-phosphate <=> D-Glycero-D-manno-heptose 7-phosphate  (cytosol)

21. D-glycero-D-manno-heptose 7-phosphate kinase, EC 2.7.1.167, 2.7.7.70
   ATP + D-Glycero-D-manno-heptose 7-phosphate => ADP + D-Glycero-D-manno-heptose 1,7-bisphosphate + proton  (cytosol)

22. D-glycero-D-manno-heptose 1,7-bisphosphate phosphatase, EC 3.1.3.82, 3.1.3.83
   D-Glycero-D-manno-heptose 1,7-bisphosphate + Water => D-Glycero-D-manno-heptose 1-phosphate + hydrogenphosphate  (cytosol)
   Genes: CJJP110B_RS0101800

23. D-glycero-D-manno-hepose 1-phosphate adenyltransferase, EC 2.7.1.167, 2.7.7.70
   ATP + D-Glycero-D-manno-heptose 1-phosphate + proton => ADP-D-glycero-D-manno-heptose + Diphosphate  (cytosol)

24. ADP-D-glycero-D-manno-heptose epimerase, EC 5.1.3.20
   ADP-D-glycero-D-manno-heptose => ADP-L-glycero-D-manno-heptose  (cytosol)
   Genes: CJJP110B_RS0101805

25. dTDP-4-dehydrorhamnose reductase, reversible, EC 1.1.1.133
   dTDP-4-dehydro-6-deoxy-L-mannose(2-) + proton + Nicotinamide adenine dinucleotide phosphate - reduced <=> dTDP-L-rhamnose + Nicotinamide adenine dinucleotide phosphate  (cytosol)

26. UDP-3-O-acetylglucosamine deacetylase, EC 3.5.1.108
   Water + UDP-3-O-(3-hydroxytetradecanoyl)-N-acetylglucosamine => Acetate + UDP-3-O-(3-hydroxytetradecanoyl)-D-glucosamine  (cytosol)
   Genes: CJJP110B_RS0105335 or WP_002851689.1

27. UDP-3-O-(3-hydroxymyristoyl)glucosamine acyltransferase, EC 2.3.1.191
   (R)-3-Hydroxytetradecanoyl-[acyl-carrier protein] + UDP-3-O-(3-hydroxytetradecanoyl)-D-glucosamine => acyl carrier protein + proton + UDP-2,3-bis(3-hydroxytetradecanoyl)glucosamine  (cytosol)
   Genes: CJJP110B_RS0104890

28. Lipid A disaccaride synthase, EC 2.4.1.182
   2,3-Bis(3-hydroxytetradecanoyl)-beta-D-glucosaminyl 1-phosphate + UDP-2,3-bis(3-hydroxytetradecanoyl)glucosamine => proton + Lipid A Disaccharide + UDP  (cytosol)
   Genes: CJJP110B_RS0107415 or WP_002858730.1

29. Tetraacyldisaccharide 4kinase, EC 2.7.1.130
   ATP + Lipid A Disaccharide => ADP + proton + 2,3,23-Tetrakis(beta-hydroxymyristoyl)-D-glucosaminyl-1,6-beta-D-glucosamine 1,4-bisphosphate  (cytosol)
   Genes: WP_002852582.1 or CJJP110B_RS0102125

30. UDP-sugar hydrolase, EC 3.6.1.45
   Water + UDP-2,3-bis(3-hydroxytetradecanoyl)glucosamine => 2 proton + 2,3-Bis(3-hydroxytetradecanoyl)-beta-D-glucosaminyl 1-phosphate + UMP  (cytosol)

Genes: CJJP110B_RS0101805, CJJP110B_RS0103705, CJJP110B_RS0101800, CJJP110B_RS0103700, WP_002896741.1, CJJP110B_RS0101820, WP_002868113.1, CJJP110B_RS0102135, CJJP110B_RS0103765, WP_002884177.1, CJJP110B_RS0106005, WP_002872380.1, CJJP110B_RS0106940, CJJP110B_RS0107415, WP_002858730.1, WP_002852582.1, CJJP110B_RS0102125, CJJP110B_RS0104890, CJJP110B_RS0105335, WP_002851689.1

Subsystem: Lipopolysaccharide biosynthesis